AGORA 1.03 Streptococcus sanguinis SK36: Plant polysaccharide degradation
Organism: Streptococcus sanguinis SK36
5 reactions and 4 genes.

reaction | equation | compartment | EC | gene rule | PMID
MANA4: Alpha-galactosidase (EC 3.2.1.22) | H2O + mannotriose (beta-1,4) <=> D-Galactose + Melibiose | cytosol | - | g.1182.peg.2042 or g.1182.peg.1542 | -
STYSGH: a-galactosidase (stachyose) | H2O + Stachyose <=> D-Galactose + Raffinose | cytosol | - | g.1182.peg.1542 or g.1182.peg.2042 | -
RAFGH: Raffinose galactohydrolase | H2O + Raffinose => D-Galactose + Sucrose | cytosol | 3.2.1, 3.2.1.22 | g.1182.peg.2042 or g.1182.peg.1542 | -
RAFH: raffinose hydrolyzing enzyme | H2O + Raffinose => D-Fructose + Melibiose | cytosol | 3.2.1.26 | g.1182.peg.1905 or g.1182.peg.1196 | -
GALS3: a-galactosidase (melibiose) | H2O + Melibiose => D-Galactose + D-glucose | cytosol | 3.2.1.22 | g.1182.peg.2042 or g.1182.peg.1542 | -